AGORA2 Streptococcus infantis SK970, a genome-scale metabolic model of Streptococcus infantis SK970: subsystems with one or two reactions

Benzoate degradation
- 2-Hydroxymuconate ⇌ 4-Oxalocrotonate in the cytosol. 4-oxalocrotonate tautomerase (EC 5.3.2.6), encoded by HMPREF9954_RS05880.

Carbon fixation pathways in prokaryotes
- 3-hydroxypropanoyl-CoA(4-) ⇌ Water + acryloyl-CoA(4-) in the cytosol. 3-Hydroxypropionyl-CoA hydro-lyase, encoded by WP_006155457.1.

Steroid metabolism
- Acetyl-CoA + cortisol ⇌ Coenzyme A + Hydrocortisone acetate in the cytosol. Acetyl-CoA:cortisol O-acetyltransferase, encoded by WP_006153927.1.

Biotin metabolism
- Holocarboxylase (biotin covalent bound to Lys residue of apoC) + ATP + Bicarbonate → ADP + Carboxybiotin-carboxyl-carrier protein + proton + hydrogenphosphate in the cytosol. biotin-carboxyl-carrier-protein:carbon-dioxide ligase (ADP-forming), encoded by unknown genes and HMPREF9954_RS12020) or WP_006155042.1.

Atrazine degradation
- Biuret + Water ⇌ Allophanate + Ammonium in the cytosol. biuret amidohydrolase, encoded by HMPREF9954_RS04970 or WP_006153558.1 or HMPREF9954_RS04500 or WP_006153799.1.
- Biuret + Water + proton ⇌ Carbon dioxide + Ammonium + Urea in the cytosol. Biuret amidohydrolase, encoded by HMPREF9954_RS04970 or WP_006153799.1 or HMPREF9954_RS04500 or WP_006153558.1.

C5-branched dibasic acid metabolism
- (3S)-Citryl-CoA ⇌ Acetyl-CoA + proton + Oxaloacetate in the cytosol. (3S)-citryl-CoA oxaloacetate-lyase (acetyl-CoA-forming), encoded by WP_006154245.1 or HMPREF9954_RS08210.
- 2-Oxobutanoate + Carbon dioxide ⇌ proton + Methyloxaloacetate in the cytosol. methyloxaloacetate carboxy-lyase (2-oxobutanoate-forming), encoded by HMPREF9954_RS08410 or WP_006154586.1.

Toluene degradation
- 4-Methylmuconolactone ⇌ 3-Methylmuconolactone in the cytosol. 4-Carboxymethyl-4-methylbut-2-en-1,4-olide methylmutase, encoded by WP_006155135.1.

Heme synthesis
- Coproporphyrinogen III + 2 proton + O2 → 2 Carbon dioxide + 2 Water + Protoporphyrinogen IX in the cytosol. Coproporphyrinogen Oxidase (O2 Required) (EC 1.3.3.3), encoded by HMPREF9954_RS05330.

Nucleotide sugar metabolism
- CDP-3,6-dideoxy-D-glucose ⇌ CDP-3,6-dideoxy-D-mannose in the cytosol. CDP-3,6-dideoxy-D-glucose 2-epimerase, encoded by HMPREF9954_RS12220 or WP_006155281.1.
- ATP + alpha-D-Ribose 5-phosphate ⇌ ADP + proton + D-Ribose 1,5-bisphosphate in the cytosol. ATP:D-ribose-5-phosphate 1-phosphotransferase, encoded by WP_006153805.1 or HMPREF9954_RS05885.

Glyoxylate and dicarboxylate metabolism
- 3-Ethylmalate + Coenzyme A + proton ⇌ Butanoyl-CoA + glyoxylate + Water in the cytosol. 3-Ethylmalate glyoxylate-lyase (CoA-butanoylating), encoded by WP_006154021.1 or WP_006153626.1.
- 2-phosphonatoglycolate(3-) + Water → glycolate + hydrogenphosphate in the cytosol. Phosphoglycolate Phosphatase (EC 3.1.3.18), encoded by HMPREF9954_RS09520 or WP_006154755.1.

tRNA Charging
- ATP + L-glutamate + tRNA (Glu) → AMP + L-Glutamyl-tRNA(Glu) + Diphosphate in the cytosol. Glutamyl-tRNA synthetase (EC 6.1.1.17), encoded by HMPREF9954_RS11485.

Geraniol degradation
- Water + Nicotinamide adenine dinucleotide + trans-Citral ⇌ Geranic acid + 2 proton + Nicotinamide adenine dinucleotide - reduced in the cytosol. geranial:NAD+ oxidoreductase, encoded by HMPREF9954_RS07225 or WP_006154196.1.
- 3-Hydroxy-3-(4-methylpent-3-en-1-yl)glutaryl-CoA ⇌ 7-Methyl-3-oxo-6-octenoyl-CoA + Acetate in the cytosol. 3-hydroxy-3-(4-methylpent-3-en-1-yl)glutaryl-CoA acetate-lyase, encoded by HMPREF9954_RS08580 or WP_006154599.1.

Histidine metabolism
- proton + L-histidine → Carbon dioxide + Histamine in the cytosol. Histidine Decarboxylase (EC 4.1.1.22, 4.1.1.28), encoded by WP_006153920.1 or HMPREF9954_RS05660.
- Water + N-Formyl-L-aspartate ⇌ L-aspartate + Formate in the cytosol. N-Formyl-L-aspartate amidohydrolase, encoded by HMPREF9954_RS07805.

Glycosphingolipid metabolism
- gibberellin A1(1-) + Water → GA2 + D-Galactose in the cytosol. Beta-Galactosidase (EC 3.2.1.23), encoded by HMPREF9954_RS08125 or WP_006154069.1 or HMPREF9954_RS08130 or WP_006154945.1 or HMPREF9954_RS10985.

Biosynthesis of siderophore group nonribosomal peptides
- Water + Isochorismate → 2,3-Dihydro-2,3-dihydroxybenzoate + Pyruvate in the cytosol. isochorismatase (EC 3.3.2.1), encoded by WP_006154099.1.

Lipopolysaccharide biosynthesis
- CTP + 3-Deoxy-D-manno-2-octulosonate → CMP-3-deoxy-D-manno-octulosonate + Diphosphate in the cytosol. 3-deoxy-manno-octulosonate cytidylyltransferase (EC 2.7.7.38), encoded by WP_006155155.1 or HMPREF9954_RS10415.

Taurine and hypotaurine metabolism
- L-cysteate(1-) + proton → Carbon dioxide + Taurine in the cytosol. 3-Sulfoalanine Carboxy-Lyase (EC 4.1.1.15, 4.1.1.29), encoded by HMPREF9954_RS06610 or WP_006154438.1.
- Water + Hypotaurine + Nicotinamide adenine dinucleotide ⇌ proton + Nicotinamide adenine dinucleotide - reduced + Taurine in the cytosol. Hypotaurine:NAD+ Oxidoreductase, encoded by WP_006153539.1.

Histone phosphorylation
- Protein serine ⇌ [Protein]-D-serine in the cytosol. [Protein]-L-serine epimerase, encoded by WP_006155351.1 or HMPREF9954_RS11640.
- ATP + Protein histidine → ADP + proton + Protein N-pros-phosphohistidine in the cytosol. ATP:protein-L-histidine N(pi)-phosphotransferase, encoded by WP_006154670.1 or HMPREF9954_RS09110.

Limonene and pinene degradation
- cis-2-Methyl-5-isopropylhexa-2,5-dienal + Water + Nicotinamide adenine dinucleotide ⇌ cis-2-Methyl-5-isopropylhexa-2,5-dienoic acid + 2 proton + Nicotinamide adenine dinucleotide - reduced in the cytosol. cis-2-Methyl-5-isopropylhexa-2,5-dienal dehydrogenase, encoded by HMPREF9954_RS07225 or WP_006154196.1.
- Water + Nicotinamide adenine dinucleotide + trans-2-Methyl-5-isopropylhexa-2,5-dienal ⇌ 2 proton + Nicotinamide adenine dinucleotide - reduced + trans-2-Methyl-5-isopropylhexa-2,5-dienoic acid in the cytosol. trans-2-Methyl-5-isopropylhexa-2,5-dienal dehydrogenase, encoded by WP_006154196.1 or HMPREF9954_RS07225.

Primary amine metabolism
- Water + N-Methyl-2-oxoglutaramate ⇌ 2-Oxoglutarate + methylammonium in the cytosol. N-Methyl-2-oxoglutaramate methylamidohydrolase, encoded by WP_050810738.1 or WP_006154764.1.

Unassigned
- proton + Oxaloacetate → Carbon dioxide + Pyruvate in the cytosol. Oxaloacetate Decarboxylase (EC 1.1.1.38, 1.1.1.40, 4.1.1.-, 4.1.1.3), encoded by WP_006154586.1 or HMPREF9954_RS08410.
- ATP + D-glycerate → 3-Phospho-D-glycerate + ADP + proton in the cytosol. ATP:(R)-Glycerate 3-Phosphotransferase Ec:2.7.1.31, encoded by HMPREF9954_RS07120 or HMPREF9954_RS11915 or WP_006154299.1.

Cyanoamino acid metabolism
- (Z)-Phenylacetaldehyde oxime ⇌ Benzyl cyanide + Water in the cytosol. (Z)-phenylacetaldehyde-oxime hydro-lyase, encoded by WP_006154625.1 or HMPREF9954_RS08630.

Oxidative phosphorylation
- Water + Diphosphate → proton + 2 hydrogenphosphate in the cytosol. Inorganic Diphosphatase (EC 3.6.1.1), encoded by HMPREF9954_RS07955 or WP_006154164.1.

Lipoate metabolism
- ATP + Lipoate ⇌ lipoyl-AMP(1-) + Diphosphate in the cytosol. RE1944 (EC 2.3.1.65), encoded by HMPREF9954_RS06825.

Selenoamino acid metabolism
- Water + Se-Adenosylselenohomocysteine → Adenosine + Selenohomocysteine in the cytosol. Se-Adenosylselenohomocysteine Hydrolase (EC 3.3.1.1), encoded by WP_006154099.1.

ROS detoxification
- 2 proton + 2 superoxide → Hydrogen peroxide + O2 in the cytosol. Superoxide Dismutase (EC 1.15.1.1), encoded by HMPREF9954_RS05450.
- Hydrogen peroxide + Reduced thioredoxin → 2 Water + Oxidized thioredoxin in the cytosol. hydrogen peroxide reductase (thioredoxin) (EC 1.11.1.7), encoded by HMPREF9954_RS08725 or WP_006151967.1.

Plant polysaccharide degradation
- Water + Sucrose → D-Fructose + D-glucose in the cytosol. sucrose hydrolyzing enzyme (EC 3.2.1.26), encoded by (WP_006154837.1 or HMPREF9954_RS09435) or WP_006154531.1.

Others
- ATP + Dephospho-CoA + proton ⇌ Adenine + 2-(5-triphosphoribosyl)-3-dephospho-CoA in the cytosol. triphosphoribosyl-dephospho-CoA synthase, encoded by HMPREF9954_RS08040 or WP_006150334.1 or HMPREF9954_RS05275 or WP_006154061.1.
- Water + Peptide-L-methionine + Oxidized thioredoxin ⇌ Peptide-L-methionine (R)-S-oxide + Reduced thioredoxin in the cytosol. Peptide-methionine thioredoxin-disulfide S-oxidoreductase, encoded by HMPREF9954_RS04515 or HMPREF9954_RS08220 or HMPREF9954_RS08215.

CoA catabolism
- N-[(R)-pantothenoyl]-L-cysteinate + ATP ⇌ N-((R)-4-Phosphopantothenoyl)-L-cysteine + ADP + proton in the cytosol. ATP:Pantothenate 4-Phosphotransferase (EC 2.7.1.33), encoded by HMPREF9954_RS07610.

Bile acid synthesis
- Nicotinamide adenine dinucleotide + 5beta-cholestane-3alpha,7alpha,26-triol ⇌ proton + Nicotinamide adenine dinucleotide - reduced + 3alpha,7alpha-dihydroxy-5beta-cholestan-26-al in the cytosol. Alcohol Dehydrogenase Bile Acid Biosynthesis, encoded by HMPREF9954_RS04220.